Nucleotide interconversion in Acinetobacter junii CIP 107470
Subsystem of AGORA2 Acinetobacter junii CIP 107470, a genome-scale metabolic model of Acinetobacter junii CIP 107470, version 2.01. It holds 62 reactions and 45 genes.

1. Adenylate Kinase, EC 2.7.4.3
   AMP + ATP <-> 2 ADP  (cytosol)
   Genes: 1217666.3.2030_17.peg

2. Adentylate Kinase (GTP), EC 2.7.4.10, 2.7.4.4
   AMP + GTP <-> ADP + GDP  (cytosol)
   Genes: 1217666.3.2030_17.peg

3. Adenylate Cyclase, EC 4.6.1.1
   ATP -> 3,5-cyclic AMP(1-) + Diphosphate  (cytosol)
   Genes: (F953_RS10025 or F953_RS08930) or (F953_RS10025 or F953_RS08930)

4. 3, 5-Cyclic-Nucleotide Phosphodiesterase, EC 3.1.4.17, 3.1.4.53
   3,5-cyclic AMP(1-) + H2O -> AMP + H+  (cytosol)
   Genes: F953_RS17165

5. ADPribose Diphosphatase, EC 3.6.1.13
   ADPribose + H2O -> AMP + 2 H+ + alpha-D-Ribose 5-phosphate  (cytosol)
   Genes: F953_RS17160

6. Adenylosuccinate Synthase, EC 6.3.4.4
   L-aspartate + GTP + IMP -> N6-(1,2-Dicarboxyethyl)-AMP + GDP + 2 H+ + phosphate  (cytosol)
   Genes: 1217666.3.1910.peg

7. Ap4A hydrolase, EC 3.6.1.41
   P(1),P(4)-bis(5-adenosyl) tetraphosphate(4-) + H2O -> 2 ADP + 2 H+  (cytosol)
   Genes: F953_RS04010

8. 3, 5-Bisphosphate Nucleotidase, EC 3.1.3.7, 3.1.3.97
   H2O + adenosine 3,5-bismonophosphate(4-) -> AMP + phosphate  (cytosol)
   Genes: F953_RS08830

9. 3,5-Cyclic-nucleotide 5-nucleotidohydrolase
   3,5-Cyclic nucleotide + H2O <-> Nucleoside 5-phosphate  (cytosol)
   Genes: F953_RS17165

10. Cytidylate Kinase (CMP), EC 2.7.4.14, 2.7.4.25
   ATP + CMP <-> ADP + CDP  (cytosol)
   Genes: WP_004911483.1 or F953_RS07850

11. adenylate kinase (CTP)
   AMP + CTP <-> ADP + CDP  (cytosol)
   Genes: 1217666.3.2030_17.peg

12. Nucleoside-Diphosphate Kinase (ATP:CDP), EC 2.7.4.6
   ATP + CDP <-> ADP + CTP  (cytosol)
   Genes: F953_RS03990 or WP_004908995.1

13. dCTP deaminase, EC 3.5.4.13
   CTP + H2O + H+ -> Ammonium + UTP  (cytosol)
   Genes: dcd [WP_004914176.1] or F953_RS13380

14. CTP Synthase (NH3), EC 6.3.4.2
   ATP + Ammonium + UTP -> ADP + CTP + 2 H+ + phosphate  (cytosol)
   Genes: F953_RS07495 or (F953_RS10925 or argG [WP_004913003.1])

15. Nucleoside-Diphosphate Kinase (ATP:UDP), EC 2.7.4.6
   ATP + UDP <-> ADP + UTP  (cytosol)
   Genes: 1217666.3.864_16.peg

16. Uridine triphosphate:AMP phosphotransferase, EC 2.7.4.10
   AMP + UTP <-> ADP + UDP  (cytosol)
   Genes: 1217666.3.2030_17.peg

17. Ribonucleoside-Diphosphate Reductase (CDP), EC 1.17.4.1
   CDP + Reduced thioredoxin -> dCDP + H2O + Oxidized thioredoxin  (cytosol)
   Genes: F953_RS13625 or F953_RS13620

18. adenylate kinase (dCTP)
   AMP + dCTP <-> ADP + dCDP  (cytosol)
   Genes: 1217666.3.2030_17.peg

19. Cytidylate Kinase (dCMP), EC 2.7.4.13, 2.7.4.14, 2.7.4.25
   ATP + dCMP <-> ADP + dCDP  (cytosol)
   Genes: WP_004911483.1 or F953_RS07850

20. Nucleoside-Diphosphate Kinase (ATP:dCDP), EC 2.7.4.6
   ATP + dCDP <-> ADP + dCTP  (cytosol)
   Genes: F953_RS03990 or WP_004908995.1

21. dCTP deaminase, EC 3.5.4.13
   dCTP + H2O + H+ -> dUTP + Ammonium  (cytosol)
   Genes: F953_RS13380 or dcd [WP_004914176.1]

22. adenylate kinase (dUTP)
   AMP + dUTP <-> ADP + dUDP  (cytosol)
   Genes: 1217666.3.2030_17.peg

23. Nucleoside-Diphosphate Kinase (ATP:dUDP), EC 2.7.4.6
   ATP + dUDP <-> ADP + dUTP  (cytosol)
   Genes: F953_RS03990 or WP_004908995.1

24. ATP:dUMP Phosphotransferase, EC 3.2.1.18
   ATP + dUMP <-> ADP + dUDP  (cytosol)
   Genes: (F953_RS05105 or WP_004909574.1) or tmk [WP_004913474.1]

25. Deoxyguanylate Kinase (dGMP:ATP), EC 2.7.4.12, 2.7.4.13, 2.7.4.8
   ATP + dGMP <-> ADP + dGDP  (cytosol)
   Genes: (F953_RS05105 or WP_004909574.1) or WP_004910108.1 or (F953_RS05105 or WP_004909574.1)

26. adenylate kinase (dGTP)
   AMP + dGTP <-> ADP + dGDP  (cytosol)
   Genes: 1217666.3.2030_17.peg

27. Nucleoside-Diphosphate Kinase (ATP:dGDP), EC 2.7.4.6
   ATP + dGDP <-> ADP + dGTP  (cytosol)
   Genes: F953_RS03990 or WP_004908995.1

28. Nucleoside triphosphate tripolyhydrolase, EC 3.1.5.1
   dGTP + H2O -> Deoxyguanosine + triphosphate(5-)  (cytosol)
   Genes: WP_004913557.1

29. adenylate kinase (Inorganic triphosphate), EC 2.7.4.3
   AMP + triphosphate(5-) <-> ADP + Diphosphate  (cytosol)
   Genes: WP_004908830.1 or WP_004912504.1 or F953_RS09875

30. IMP Dehydrogenase, EC 1.1.1.205
   H2O + IMP + NAD+ -> H+ + NADH + Xanthosine 5-phosphate  (cytosol)
   Genes: 1217666.3.53_19.peg or 1217666.3.993_19.peg

31. GMP Synthase, EC 6.3.5.2
   ATP + L-glutamine + H2O + Xanthosine 5-phosphate -> AMP + L-glutamate + GMP + 2 H+ + Diphosphate  (cytosol)
   Genes: 1217666.3.1238_17.peg or 1217666.3.1605_17.peg

32. Guanylate Kinase (GMP:ATP), EC 2.7.4.8
   ATP + GMP <-> ADP + GDP  (cytosol)
   Genes: (WP_004909574.1 or F953_RS05105) or (WP_004909574.1 or F953_RS05105)

33. guanylate kinase (GMPdATP), EC 2.7.4.8
   dATP + GMP <-> dADP + GDP  (cytosol)
   Genes: F953_RS05105 or WP_004909574.1

34. adenylate kinase (dATP)
   AMP + dATP <-> ADP + dADP  (cytosol)
   Genes: 1217666.3.2030_17.peg

35. Nucleoside-Diphosphate Kinase (ATP:dADP), EC 2.7.4.6
   ATP + dADP <-> ADP + dATP  (cytosol)
   Genes: F953_RS03990 or WP_004908995.1

36. ATP:AMP Phosphotransferase Ec:2.7.4.11
   ATP + dAMP(2-) <-> ADP + dADP  (cytosol)
   Genes: WP_004908830.1 or WP_004912504.1 or F953_RS09875

37. 5-Nucleotidase (GMP), EC 3.1.3.5
   GMP + H2O -> Guanosine + phosphate  (cytosol)
   Genes: F953_RS03690

38. Guanosine Aminohydrolase, EC 3.5.4.15
   Guanosine + H2O + H+ <-> Ammonium + xanthosine  (cytosol)
   Genes: F953_RS16695

39. 5-Nucleotidase (XMP), EC 3.1.3.5
   H2O + Xanthosine 5-phosphate -> phosphate + xanthosine  (cytosol)
   Genes: F953_RS03690

40. Inosine hydrolase, EC 3.2.2.8
   H2O + Inosine -> Hypoxanthine + D-ribose  (cytosol)
   Genes: WP_004908773.1

41. Nucleoside-Diphosphate Kinase (ATP:GDP), EC 2.7.4.6
   ATP + GDP <-> ADP + GTP  (cytosol)
   Genes: F953_RS03990 or WP_004908995.1

42. Nucleoside-Diphosphate Kinase (ATP:DIDP), EC 2.7.4.6
   ATP + dIDP <-> ADP + dITP(4-)  (cytosol)
   Genes: WP_004908995.1

43. ATP:nucleoside-phosphate phosphotransferase
   ATP + Nucleoside phosphate <-> ADP + Nucleoside diphosphate  (cytosol)
   Genes: WP_004909574.1 or F953_RS05105

44. 5-Nucleotidase (dAMP), EC 3.1.3.5, 3.1.3.89
   dAMP(2-) + H2O -> 2-deoxyadenosine + phosphate  (cytosol)
   Genes: F953_RS03690

45. Deoxyadenosine Deaminase, EC 3.5.4.4
   2-deoxyadenosine + H2O + H+ -> Deoxyinosine + Ammonium  (cytosol)
   Genes: F953_RS09305 or WP_004912227.1

46. 5-Nucleotidase (AMP), EC 3.1.3.5
   AMP + H2O -> Adenosine + phosphate  (cytosol)
   Genes: F953_RS03690

47. Adenosine Kinase, EC 2.7.1.20, 2.7.1.74
   Adenosine + ATP -> ADP + AMP + H+  (cytosol)
   Genes: F953_RS16800 or WP_004916857.1

48. 5-Nucleotidase (dGMP), EC 3.1.3.5, 3.1.3.89
   dGMP + H2O -> Deoxyguanosine + phosphate  (cytosol)
   Genes: F953_RS03690

49. 3, 5-Cyclic-Nucleotide Phosphodiesterase, EC 3.1.4.17, 3.1.4.35
   3,5-cyclic GMP(1-) + H2O -> GMP + H+  (cytosol)
   Genes: F953_RS17165

50. guanosine-3,5-bis(diphosphate) 3-diphosphatase, EC 3.1.7.2
   H2O + Guanosine 3,5-bis(diphosphate) -> GDP + Diphosphate  (cytosol)
   Genes: F953_RS05115 or F953_RS07745

51. Ribonucleoside-Diphosphate Reductase (ADP), EC 1.17.4.1
   ADP + Reduced thioredoxin -> dADP + H2O + Oxidized thioredoxin  (cytosol)
   Genes: F953_RS13625 or F953_RS13620

52. Ribonucleoside-Diphosphate Reductase (GDP), EC 1.17.4.1
   GDP + Reduced thioredoxin -> dGDP + H2O + Oxidized thioredoxin  (cytosol)
   Genes: F953_RS13625 or F953_RS13620

53. Ribonucleoside-Diphosphate Reductase (UDP), EC 1.17.4.1
   Reduced thioredoxin + UDP -> dUDP + H2O + Oxidized thioredoxin  (cytosol)
   Genes: F953_RS13625 or F953_RS13620

54. Sulfate Adenylyltransferase, EC 2.7.7.4
   ATP + H+ + sulfate -> 5-adenylyl sulfate(2-) + Diphosphate  (cytosol)
   Genes: 1217666.3.2390_9.peg or 1217666.3.2391_10.peg

55. Adenylyl-Sulfate Kinase, EC 2.7.1.25
   5-adenylyl sulfate(2-) + ATP -> ADP + H+ + Phosphoadenosine phosphosulfate  (cytosol)
   Genes: 1217666.3.2390_9.peg

56. Thymidylate Synthase, EC 2.1.1.45
   dUMP + 5,10-Methylenetetrahydrofolate -> 7,8-Dihydrofolate + dTMP  (cytosol)
   Genes: 1217666.3.3273_20.peg

57. DTMP Kinase, EC 2.7.4.12, 2.7.4.13, 2.7.4.9
   ATP + dTMP -> ADP + dTDP  (cytosol)
   Genes: F953_RS11895 or WP_004910108.1 or tmk [WP_004913474.1]

58. adenylate kinase (dTTP)
   AMP + dTTP <-> ADP + dTDP  (cytosol)
   Genes: 1217666.3.2030_17.peg

59. Nucleoside-Diphosphate Kinase (ATP:dTDP), EC 2.7.4.6
   ATP + dTDP <-> ADP + dTTP  (cytosol)
   Genes: F953_RS03990 or WP_004908995.1

60. UMP Kinase, EC 2.7.4.14, 2.7.4.22, 2.7.4.4
   ATP + UMP <-> ADP + UDP  (cytosol)
   Genes: (F953_RS09875 or WP_004908830.1 or WP_004912504.1) or (F953_RS05105 or WP_004909574.1)

61. ITPcytidine 5-phosphotransferase, EC 2.7.4.14
   Cytidine + ITP(3-) -> CMP + H+ + IDP(3-)  (cytosol)
   Genes: F953_RS07850 or WP_004911483.1

62. Nucleoside-Diphosphate Kinase (ATP:IDP), EC 2.7.4.6
   ATP + IDP(3-) <-> ADP + ITP(3-)  (cytosol)
   Genes: F953_RS03990 or WP_004908995.1

Genes: 1217666.3.2030_17.peg, WP_004908830.1, WP_004912504.1, F953_RS09875, F953_RS10025, F953_RS08930, F953_RS16800, WP_004916857.1, F953_RS17160, 1217666.3.2390_9.peg, 1217666.3.1910.peg, F953_RS04010, F953_RS08830, F953_RS17165, F953_RS07495, F953_RS10925, argG, F953_RS07850, WP_004911483.1, F953_RS09305, WP_004912227.1, F953_RS13380, dcd, F953_RS05105, WP_004909574.1, WP_004910108.1, F953_RS11895, tmk, 1217666.3.1238_17.peg, 1217666.3.1605_17.peg, 1217666.3.53_19.peg, 1217666.3.993_19.peg, WP_004908773.1, F953_RS03990, WP_004908995.1, 1217666.3.864_16.peg, F953_RS03690, WP_004913557.1, F953_RS05115, F953_RS07745, F953_RS13625, F953_RS13620, 1217666.3.2391_10.peg, 1217666.3.3273_20.peg, F953_RS16695